FNEB6-bin-3 (celawson87/reverseEcology): beta-Alanine metabolism
Organism: an organism or community that the file does not name
4 reactions and 6 genes.
The model file names no subsystems; reactions are grouped by the subsystem or pathway that their identifiers have in BiGG, VMH, KEGG or MetaCyc, so a group may be only a fragment of its pathway.

1. 3 Oxopropanoate NAD oxidoreductase decarboxylating CoA acetylating (rxn00501_c), EC 1.2.1.18, 1.2.1.27
   NAD + CoA + 3-Oxopropanoate <-> NADH + CO2 + Acetyl-CoA  (cytosol)
   Genes: FNEB6-bin-3_CDS_1582

2. beta alanyl CoA ammonia lyase acryloyl CoA forming (rxn02182_c), EC 4.3.1.6
   beta-Alanyl-CoA <-> NH3 + Acrylyl-CoA  (cytosol)
   Genes: FNEB6-bin-3_CDS_2710

3. 3 aminopropanal NAD oxidoreductase (rxn00653_c), EC 1.2.1.-, 1.2.1.19, 1.2.1.3
   NADH + 2 H+ + beta-Alanine <-> H2O + NAD + 3-Aminopropanal  (cytosol)
   Genes: FNEB6-bin-3_CDS_1445 or FNEB6-bin-3_CDS_1434 or FNEB6-bin-3_CDS_2068

4. Pantoate beta alanine ligase AMP forming (rxn01791_c), EC 6.3.2.1
   ATP + beta-Alanine + Pantoate -> PPi + AMP + 2 H+ + PAN  (cytosol)
   Genes: FNEB6-bin-3_CDS_2222